Tyrosine metabolism in Oscillibacter sp. CAG:155 (metagenomic species pangenome msp_0391)
Subsystem of Gut microbiome atlas model msp_0391, a genome-scale metabolic model of Oscillibacter sp. CAG:155 (metagenomic species pangenome msp_0391). It holds 10 reactions.
The model file names no subsystems; reactions are grouped by the subsystem or pathway that their identifiers have in BiGG, VMH, KEGG or MetaCyc, so a group may be only a fragment of its pathway.

1. 3-Fumarylpyruvate acylhydrolase (rxn00801), EC 3.7.1.5
   H2O + 3-Fumarylpyruvate -> Pyruvate + H+ + Fumarate  (cytosol)

2. rxn01203, EC 4.1.2.-
   2,4-Dihydroxyhept-2-enedioate -> Pyruvate + 4-Oxobutanoate  (cytosol)

3. Tyramine:oxygen oxidoreductase(deaminating)(flavin-containing) (rxn01715), EC 1.4.3.4, 1.4.3.6, 1.4.99.4, 1.4.3.21
   H2O + O2 + Tyramine -> NH3 + H2O2 + 4-Hydroxyphenylacetaldehyde  (cytosol)

4. 4-[(1R)-2-Amino-1-hydroxyethyl]-1,2-benzenediol:oxygen (rxn01836), EC 1.4.3.4
   H2O + O2 + Arterenol -> NH3 + H2O2 + 3,4-Dihydroxymandelaldehyde  (cytosol)

5. 3,4-Dihydroxyphenylethyleneglycol:NAD+ oxidoreductase (rxn03333), EC 1.1.1.1
   NADH + H+ + 3,4-Dihydroxymandelaldehyde -> NAD + 3,4-Dihydroxyphenylethyleneglycol  (cytosol)

6. 4-[(1R)-1-Hydroxy-2-(methylamino)ethyl]-1,2-benzenediol:oxygen (rxn02087), EC 1.4.3.4
   H2O + O2 + L-Adrenaline -> H2O2 + Methanamine + 3,4-Dihydroxymandelaldehyde  (cytosol)

7. 4-(2-Aminoethyl)-1,2-benzenediol:oxygen (rxn02993), EC 1.4.3.4, 1.4.3.6, 1.4.99.4, 1.4.3.21
   H2O + O2 + Dopamine -> NH3 + H2O2 + Protocatechuatealdehyde  (cytosol)

8. 3-Methoxytyramine:oxygen oxidoreductase (deaminating) (rxn03342), EC 1.4.3.4
   H2O + O2 + 3-Methoxytyramine -> NH3 + H2O2 + 3-Methoxy-4-hydroxyphenylacetaldehyde  (cytosol)

9. L-Normetanephrine:oxygen oxidoreductase (deaminating) (rxn03345), EC 1.4.3.4
   H2O + O2 + L-Normetanephrine -> NH3 + H2O2 + 3-Methoxy-4-hydroxyphenylglycolaldehyde  (cytosol)

10. L-Metanephrine:oxygen oxidoreductase (deaminating) (rxn03346), EC 1.4.3.4
   H2O + O2 + L-Metanephrine -> H2O2 + Methanamine + 3-Methoxy-4-hydroxyphenylglycolaldehyde  (cytosol)